Valine, leucine and isoleucine biosynthesis in Synechococcus sp. CC9311
Subsystem of KBase model GCF_000014585.1, a genome-scale metabolic model of Synechococcus sp. CC9311. It holds 9 reactions and 7 genes.
The model file names no subsystems; reactions are grouped by the subsystem or pathway that their identifiers have in BiGG, VMH, KEGG or MetaCyc, so a group may be only a fragment of its pathway.

1. acetyl-CoA:3-methyl-2-oxobutanoate C-acetyltransferase (thioester-hydrolysing, carboxymethyl-forming) (rxn00902_c0), EC 2.3.3.13, 4.1.3.12
   H2O + Acetyl-CoA + 3-Methyl-2-oxobutanoate -> CoA + H+ + 2-Isopropylmalate  (cytosol)
   Genes: SYNC_RS04570

2. 2-Isopropylmalate hydro-lyase (rxn02789_c0), EC 4.2.1.33
   2-Isopropylmalate <-> H2O + 2-Isopropylmaleate  (cytosol)
   Genes: SYNC_RS01465 or SYNC_RS01460 or (SYNC_RS01465 and SYNC_RS01460)

3. 3-Isopropylmalate hydro-lyase (rxn02811_c0), EC 4.2.1.33
   3-Isopropylmalate <-> H2O + 2-Isopropylmaleate  (cytosol)
   Genes: SYNC_RS01465 or SYNC_RS01460 or (SYNC_RS01465 and SYNC_RS01460)

4. (S)-2-Aceto-2-hydroxybutanoate:NADP+ oxidoreductase (isomerizing) (rxn03436_c0), EC 1.1.1.86, 5.4.99.3
   2-Aceto-2-hydroxybutanoate <-> (R)-3-Hydroxy-3-methyl-2-oxopentanoate  (cytosol)
   Genes: SYNC_RS03480

5. (R)-2,3-Dihydroxy-3-methylpentanoate:NADP+ oxidoreductase (isomerizing) (rxn03435_c0), EC 1.1.1.86
   NADP + 2,3-Dihydroxy-3-methylvalerate <-> NADPH + H+ + (R)-3-Hydroxy-3-methyl-2-oxopentanoate  (cytosol)
   Genes: SYNC_RS03480

6. 3-Isopropylmalate:NAD+ oxidoreductase (rxn03062_c0), EC 1.1.1.85
   NAD + 3-Isopropylmalate <-> NADH + H+ + 2-isopropyl-3-oxosuccinate  (cytosol)
   Genes: SYNC_RS07940

7. L-Isoleucine:NAD+ oxidoreductase(deaminating) (rxn01573_c0), EC 1.4.1.9
   H2O + NAD + L-Isoleucine <-> NADH + NH3 + H+ + 3MOP  (cytosol)
   Genes: SYNC_RS01300

8. (R)-2,3-Dihydroxy-3-methylpentanoate hydro-lyase (rxn03437_c0), EC 4.2.1.9
   2,3-Dihydroxy-3-methylvalerate -> H2O + 3MOP  (cytosol)
   Genes: SYNC_RS07845

9. (R)-2,3-Dihydroxy-3-methylbutanoate:NADP+ oxidoreductase (isomerizing) (rxn03068_c0), EC 1.1.1.86
   NADP + 2,3-Dihydroxy-isovalerate <-> NADPH + H+ + 2-Oxo-3-hydroxyisovalerate  (cytosol)
   Genes: SYNC_RS03480

Genes: SYNC_RS04570, SYNC_RS03480, SYNC_RS01465, SYNC_RS01460, SYNC_RS07940, SYNC_RS01300, SYNC_RS07845